Fatty acid degradation in Streptococcus dysgalactiae subsp. equisimilis RE378
Subsystem of Path2Models BMID000000142368, a genome-scale metabolic model of Streptococcus dysgalactiae subsp. equisimilis RE378. It holds 11 reactions and 6 genes.
The model assigns no subsystems; reactions are grouped by the KEGG pathway of their KEGG reaction, so a group may be only a fragment of its pathway. Arrows are two-way because the pipeline did not curate directions.

reaction | equation | compartment | EC | gene rule | PMID
(S)-3-Hydroxybutanoyl-CoA:NAD+ oxidoreductase | H(+) + NADH(2-) + acetoacetyl-CoA(4-) <-> (S)-3-hydroxybutanoyl-CoA(4-) + NAD(+) | intracellular | 1.1.1.157, 1.1.1.211, 1.1.1.35 | GGS_1465 | -
(S)-hydroxyhexanoyl-CoA:NAD+ oxidoreductase | H(+) + NADH(2-) + 3-oxohexanoyl-CoA <-> (S)-3-hydroxyhexanoyl-CoA + NAD(+) | intracellular | 1.1.1.211, 1.1.1.35 | GGS_1465 | -
(S)-hydroxyoctanoyl-CoA:NAD+ oxidoreductase | H(+) + NADH(2-) + 3-oxooctanoyl-CoA <-> (S)-3-hydroxyoctanoyl-CoA + NAD(+) | intracellular | 1.1.1.211, 1.1.1.35 | GGS_1465 | -
(S)-hydroxydecanoyl-CoA:NAD+ oxidoreductase | H(+) + NADH(2-) + 3-oxodecanoyl-CoA <-> (S)-3-hydroxydecanoyl-CoA + NAD(+) | intracellular | 1.1.1.211, 1.1.1.35 | GGS_1465 | -
(S)-3-hydroxydodecanoyl-CoA:NAD+ oxidoreductase | H(+) + NADH(2-) + 3-oxolauroyl-CoA <-> (S)-3-hydroxylauroyl-CoA + NAD(+) | intracellular | 1.1.1.211, 1.1.1.35 | GGS_1465 | -
primary_alcohol:NAD+ oxidoreductase | H(+) + NADH(2-) + aldehyde <-> NAD(+) + a primary alcohol | intracellular | 1.1.1.1, 1.1.1.71 | GGS_0059 or GGS_0060 | -
(S)-3-Hydroxytetradecanoyl-CoA:NAD+ oxidoreductase | H(+) + NADH(2-) + 3-oxotetradecanoyl-CoA <-> (S)-3-hydroxytetradecanoyl-CoA + NAD(+) | intracellular | 1.1.1.211, 1.1.1.35 | GGS_1465 | -
(S)-3-Hydroxyhexadecanoyl-CoA:NAD+ oxidoreductase | H(+) + NADH(2-) + 3-oxopalmitoyl-CoA(4-) <-> NAD(+) + (S)-3-hydroxypalmitoyl-CoA | intracellular | 1.1.1.211, 1.1.1.35 | GGS_1465 | -
butanoyl-CoA:acetyl-CoA C-butanoyltransferase | CoA + 3-oxohexanoyl-CoA <-> acetyl-CoA(4-) + butanoyl-CoA | intracellular | 2.3.1.155, 2.3.1.16, 2.3.1.9 | GGS_0536 or GGS_1533 | -
Acetyl-CoA:acetyl-CoA C-acetyltransferase | CoA + acetoacetyl-CoA(4-) <-> 2 acetyl-CoA(4-) | intracellular | 2.3.1.16, 2.3.1.9 | GGS_0536 or GGS_1533 | -
Palmitate:CoA ligase (AMP-forming) | diphosphate(3-) + AMP + palmitoyl-CoA <-> palmitate + CoA + ATP | intracellular | 6.2.1.12, 6.2.1.3 | GGS_0537 | -

Genes: GGS_1465, GGS_0536, GGS_1533, GGS_0059, GGS_0060, GGS_0537